AGORA 1.03 Streptococcus sanguinis SK36: Valine, leucine, and isoleucine metabolism
Organism: Streptococcus sanguinis SK36
25 reactions and 17 genes.

1. dihydroxy-acid dehydratase (2,3-dihydroxy-3-methylbutanoate) (DHAD1), EC 4.2.1.9
   (R)-2,3-Dihydroxy-3-methylbutanoate → 3-methyl-2-oxobutanoate + H2O  (cytosol)
   Genes: 388919.8.peg.2029

2. 3-methyl-2-oxobutanoate synthase (3MOBS)
   3-Carboxy-3-hydroxy-4-methylpentanoate + CoA + H+ ⇌ 3-methyl-2-oxobutanoate + Acetyl-CoA + H2O  (cytosol)
   Genes: 388919.8.peg.872

3. 2-oxoisovalerate dehydrogenase (acylating; 3-methyl-2-oxobutanoate) (OIVD2), EC 1.2.1.25
   3-methyl-2-oxobutanoate + CoA + NAD+ → CO2 + isobutyryl-CoA(4-) + NADH  (cytosol)

4. acyl-CoA dehydrogenase (Isobutiryl-CoA) (ACOADH2), EC 1.3.99.2
   2 isobutyryl-CoA(4-) + O2 → 2 2-Methylprop-2-enoyl-CoA + 2 H2O  (cytosol)
   Genes: g.1182.peg.805

5. Valine Transaminase (VALTA), EC 2.6.1.42, 2.6.1.6
   2-Oxoglutarate + L-valine ⇌ 3-methyl-2-oxobutanoate + L-glutamate(1-)  (cytosol)
   Genes: 388919.8.peg.1100

6. Isoleucine Transaminase (ILETA), EC 2.6.1.42
   2-Oxoglutarate + L-isoleucine ⇌ 3-methyl-2-oxopentanoate + L-glutamate(1-)  (cytosol)
   Genes: 388919.8.peg.1100

7. 2-oxoisovalerate dehydrogenase (acylating; 3-methyl-2-oxopentanoate) (OIVD3), EC 1.2.1, 1.2.1.25
   3-methyl-2-oxopentanoate + CoA + NAD+ → 2-methylbutanoyl-CoA(4-) + CO2 + NADH  (cytosol)
   Genes: unknown gene

8. (S)-2-methylbutanoyl-CoA:oxygen 2,3-oxidoreductase (ACOAD20), EC 1.3.99.2
   2 2-methylbutanoyl-CoA(4-) + O2 → 2 2-methylcrotonoyl-CoA(4-) + 2 H2O  (cytosol)
   Genes: g.1182.peg.805

9. Leucine Transaminase (LEUTA), EC 2.6.1.42, 2.6.1.6, 2.6.1.67
   2-Oxoglutarate + L-leucine ⇌ 4-methyl-2-oxopentanoate + L-glutamate(1-)  (cytosol)
   Genes: 388919.9.peg.1166

10. 2-oxoisovalerate dehydrogenase (acylating; 4-methyl-2-oxopentaoate) (OIVD1r), EC 1.2.1, 1.2.1.25
   4-methyl-2-oxopentanoate + CoA + NAD+ ⇌ CO2 + Isovaleryl-CoA + NADH  (cytosol)
   Genes: unknown gene

11. 3-isopropylmalate dehydrogenase (EC 1.1.1.85) (IPMDr)
   3-Carboxy-2-hydroxy-4-methylpentanoate + NAD+ ⇌ 3-Carboxy-4-methyl-2-oxopentanoate + H+ + NADH  (cytosol)
   Genes: 388919.8.peg.873

12. 2-Oxo-4-methyl-3-carboxypentanoate decarboxylation (OMCDC), EC 1.1.1.85
   3-Carboxy-4-methyl-2-oxopentanoate + H+ → 4-methyl-2-oxopentanoate + CO2  (cytosol)
   Genes: g.1182.peg.2114

13. 3-isopropylmalate dehydratase (IPPMIa), EC 4.2.1.33
   3-Carboxy-2-hydroxy-4-methylpentanoate ⇌ 2-Isopropylmaleate + H2O  (cytosol)
   Genes: 388919.8.peg.874 or 388919.8.peg.875

14. 2-isopropylmalate hydratase (IPPMIb), EC 4.2.1.33
   2-Isopropylmaleate + H2O ⇌ 3-Carboxy-3-hydroxy-4-methylpentanoate  (cytosol)
   Genes: g.1182.peg.2012 or g.1182.peg.2201 or (g.1182.peg.2201 and g.1182.peg.2012)

15. ketol-acid reductoisomerase (2,3-dihydroxy-3-methylbutanoate) (KARA1), EC 1.1.1.383, 1.1.1.86
   (R)-2,3-Dihydroxy-3-methylbutanoate + NADP+ ⇌ (S)-2-Acetolactate + H+ + NADPH  (cytosol)
   Genes: 388919.8.peg.1749

16. 2-Acetolactate pyruvate-lyase (carboxylating) (ACLS_b), EC 2.2.1.6
   (S)-2-Acetolactate + Thiamine diphosphate ⇌ Hydroxy ethyl Thiamin diphosphate + pyruvate  (cytosol)
   Genes: 388919.8.peg.1750 or 388919.8.peg.1751

17. (S)-2-Aceto-2-hydroxybutanoate pyruvate-lyase (carboxylating) (ACHBPL)
   2-Oxobutanoate + Hydroxy ethyl Thiamin diphosphate ⇌ (S)-2-Aceto-2-hydroxybutanoate + Thiamine diphosphate  (cytosol)
   Genes: 388919.8.peg.1750 or 388919.8.peg.1751

18. (S)-2-Aceto-2-hydroxybutanoate isomerase (2AHBUTI)
   (S)-2-Aceto-2-hydroxybutanoate ⇌ (R)-3-Hydroxy-3-methyl-2-oxopentanoate  (cytosol)
   Genes: g.1182.peg.591 or g.1182.peg.591

19. (R)-2,3-Dihydroxy-3-methylpentanoate:NADP+ oxidoreductase (23DHMPO)
   (R)-2,3-Dihydroxy-3-methylpentanoate + NADP+ ⇌ (R)-3-Hydroxy-3-methyl-2-oxopentanoate + H+ + NADPH  (cytosol)
   Genes: g.1182.peg.591 or g.1182.peg.591

20. ketol-acid reductoisomerase (2-Acetolactate) (KARA2), EC 1.1.1.86
   (S)-2-Aceto-2-hydroxybutanoate + H+ + NADPH ⇌ (R)-2,3-Dihydroxy-3-methylpentanoate + NADP+  (cytosol)
   Genes: 388919.8.peg.1749

21. Dihydroxy-acid dehydratase (2,3-dihydroxy-3-methylpentanoate) (DHAD2), EC 4.2.1.9
   (R)-2,3-Dihydroxy-3-methylpentanoate → 3-methyl-2-oxopentanoate + H2O  (cytosol)
   Genes: 388919.8.peg.2029

22. pyruvatethiamin diphosphate acetaldehydetransferase (ACLS_a)
   H+ + pyruvate + Thiamine diphosphate → CO2 + Hydroxy ethyl Thiamin diphosphate  (cytosol)
   Genes: 388919.8.peg.1750 or 388919.8.peg.1751

23. Lipoamide synthase (LPAMS)
   S-Acetyldihydrolipoamide + Thiamine diphosphate → Hydroxy ethyl Thiamin diphosphate + lipoamide  (cytosol)
   Genes: g.1182.peg.603 and g.1182.peg.30

24. (S)-2-Acetolactate isomerase (ALACI)
   (S)-2-Acetolactate ⇌ 2-Oxo-3-hydroxyisovalerate  (cytosol)
   Genes: g.1182.peg.591

25. ketol-acid reductoisomerase (2,3-dihydroxy-3-methylbutanoate) (KARA3)
   (R)-2,3-Dihydroxy-3-methylbutanoate + NADP+ ⇌ 2-Oxo-3-hydroxyisovalerate + H+ + NADPH  (cytosol)
   Genes: 388919.8.peg.1749